One subsystem of Lactobacillus helveticus CIRM-BIA 101 (Tjmoutinho/Lactobacillus), a genome-scale metabolic model of Lactobacillus helveticus: 6 reactions and 1 gene.
The model file names no subsystems; reactions are grouped by the subsystem or pathway that their identifiers have in BiGG, VMH, KEGG or MetaCyc, so a group may be only a fragment of its pathway.

- 4-Coumaroyl-CoA + Pelargonin <=> CoA + Pelargonidin 3-O-beta-D-glucoside 5-O-(6-coumaroyl-beta-D-glucoside) in the cytosol. hydroxycinnamoyl-CoA:anthocyanidin 3,5-diglucoside 5-O-glucoside-6'''-O-hydroxycinnamoyltransferase (EC 2.3.1.153), encoded by 1226336_._3_._peg_._727.
- Caffeoyl-CoA + Cyanin <=> CoA + Cyanidin 3-glucoside 5-caffeoylglucoside in the cytosol. hydroxycinnamoyl-CoA:anthocyanidin 3,5-diglucoside 5-O-glucoside-6'''-O-hydroxycinnamoyltransferase (EC 2.3.1.153), encoded by 1226336_._3_._peg_._727.
- Caffeoyl-CoA + Delphin <=> CoA + Delphinidin 3-glucoside 5-caffoyl-glucoside in the cytosol. hydroxycinnamoyl-CoA:anthocyanidin 3,5-diglucoside 5-O-glucoside-6'''-O-hydroxycinnamoyltransferase (EC 2.3.1.153), encoded by 1226336_._3_._peg_._727.
- 4-Coumaroyl-CoA + Delphin <=> CoA + Delphinidin 3-O-beta-D-glucoside 5-O-(6-coumaroyl-beta-D-glucoside) in the cytosol. hydroxycinnamoyl-CoA:anthocyanidin 3,5-diglucoside 5-O-glucoside-6'''-O-hydroxycinnamoyltransferase (EC 2.3.1.153), encoded by 1226336_._3_._peg_._727.
- Caffeoyl-CoA + Pelargonin <=> CoA + Pelargonidin 3-glucoside 5-caffeoylglucoside in the cytosol. hydroxycinnamoyl-CoA:anthocyanidin 3,5-diglucoside 5-O-glucoside-6'''-O-hydroxycinnamoyltransferase (EC 2.3.1.153), encoded by 1226336_._3_._peg_._727.
- 4-Coumaroyl-CoA + Cyanin <=> CoA + Cyanidin 3-O-beta-D-glucoside 5-O-(6-coumaroyl-beta-D-glucoside) in the cytosol. hydroxycinnamoyl-CoA:anthocyanidin 3,5-diglucoside 5-O-glucoside-6'''-O-hydroxycinnamoyltransferase (EC 2.3.1.153), encoded by 1226336_._3_._peg_._727.

Subsystem: Anthocyanin biosynthesis